AGORA2 Bacillus cereus VD214: Phenylpropanoid biosynthesis
Organism: Bacillus cereus VD214
4 reactions and 2 genes.

1. Coniferyl aldehyde:NADP oxidoreductase (CALDHOR)
   Coniferaldehyde + H2O + NADP+ ⇌ Ferulate + 2 H+ + NADPH  (cytosol)
   Genes: IKI_RS19675 or WP_000547854.1

2. Coniferyl aldehyde:NAD oxidoreductase (CALDOR)
   Coniferaldehyde + H2O + NAD+ ⇌ Ferulate + 2 H+ + NADH  (cytosol)
   Genes: IKI_RS19675 or WP_000547854.1

3. sinapoyl aldehyde:NADP oxidoreductase (SALDOR)
   H2O + NADP+ + Sinapaldehyde ⇌ 2 H+ + NADPH + Sinapate  (cytosol)
   Genes: WP_000547854.1 or IKI_RS19675

4. sinapoyl aldehyde:NAD oxidoreductase (SPLALDOR)
   H2O + NAD+ + Sinapaldehyde ⇌ 2 H+ + NADH + Sinapate  (cytosol)
   Genes: WP_000547854.1 or IKI_RS19675